Cardiolipin Biosynthesis CL(i-14:0/16:0/17:0/19:0) (SMP0235662)

Organism: Homo sapiens
Category: Metabolite Pathway / Metabolic

Reactions among these elements
1. Dihydroxyacetone phosphate + NADH => Glycerol 3-phosphate + NAD; catalysed by Glycerol-3-phosphate dehydrogenase [NAD(+)], cytoplasmic (GPD1)
2. Isotetradecanoyl-CoA + Glycerol 3-phosphate => Coenzyme A + LysoPA(i-14:0/0:0); catalysed by Glycerol-3-phosphate acyltransferase (GPAM)

Proteins
Glycerol-3-phosphate dehydrogenase [NAD(+)], cytoplasmic (GPD1, P21695); 1-Acyl-sn-glycerol-3-phosphate acyltransferase epsilon (AGPAT5, Q9NUQ2); Phosphatidate cytidylyltransferase 2 (CDS2, O95674); CDP-diacylglycerol--glycerol-3-phosphate 3-phosphatidyltransferase, mitochondrial (PGS1, Q32NB8); Phosphatidylglycerophosphatase and protein-tyrosine phosphatase 1 (PTPMT1, Q8WUK0); Cardiolipin synthase (CRLS1, Q9UJA2); Glycerol-3-phosphate acyltransferase

Genes in the diagram
GPAM

Metabolites
Coenzyme A; Cytidine monophosphate; Cytidine triphosphate; Dihydroxyacetone phosphate; Glycerol 3-phosphate; Hydrogen Ion; Isotetradecanoyl-CoA; LysoPA(i-14:0/0:0); NAD; NADH; PG(16:0/16:0); Phosphate; Pyrophosphate; Water

Summary
Cardiolipin (CL) is an important component of the inner mitochondrial membrane where it constitutes about 20% of the total lipid composition. It is essential for the optimal function of numerous enzymes that are involved in mitochondrial energy metabolism (Wikipedia). Cardiolipin biosynthesis occurs mainly in the mitochondria, but there also exists an alternative synthesis route for CDP-diacylglycerol that takes place in the endoplasmic reticulum. This second route may supplement this pathway. All membrane-localized enzymes are coloured dark green in the image. First, dihydroxyacetone phosphate (or glycerone phosphate) from glycolysis is used by the cytosolic enzyme glycerol-3-phosphate dehydrogenase [NAD(+)] to synthesize sn-glycerol 3-phosphate. Second, the mitochondrial outer membrane enzyme glycerol-3-phosphate acyltransferase esterifies an acyl-group to the sn-1 position of sn-glycerol 3-phosphate to form 1-acyl-sn-glycerol 3-phosphate (lysophosphatidic acid or LPA). Third, the enzyme 1-acyl-sn-glycerol-3-phosphate acyltransferase converts LPA into phosphatidic acid (PA or 1,2-diacyl-sn-glycerol 3-phosphate) by esterifying an acyl-group to the sn-2 position of the glycerol backbone. PA is then transferred to the inner mitochondrial membrane to continue cardiolipin synthesis. Fourth, magnesium-dependent phosphatidate cytidylyltransferase catalyzes the conversion of PA into CDP-diacylglycerol. Fifth, CDP-diacylglycerol--glycerol-3-phosphate 3-phosphatidyltransferase synthesizes phosphatidylglycerophosphate (PGP). Sixth, phosphatidylglycerophosphatase and protein-tyrosine phosphatase dephosphorylates PGP to form phosphatidylglycerol (PG). Last, cardiolipin synthase catalyzes the synthesis of cardiolipin by transferring a phosphatidyl group from a second CDP-diacylglycerol to PG. It requires a divalent metal cation cofactor.

References
PMID 16678169, PMID 21173190, PMID 22409430, PMID 16460752, PMID 24549054, PMID 7772607, PMID 14702039, PMID 17974005